Carbon metabolism - Pseudomonas asgharzadehiana
KEGG pathway pasg01200
Organism: Pseudomonas asgharzadehiana (Prokaryotes > Bacteria > other Gammaproteobacteria > Pseudomonas)
Genes are placed on KEGG's reference pathway by orthology. The organism may not use every step.
Class: Pathway map

Carbon metabolism is the most basic aspect of life. This map presents an overall view of central carbon metabolism, where the number of carbons is shown for each compound denoted by a circle, excluding a cofactor (CoA, CoM, THF, or THMPT) that is replaced by an asterisk. The map contains carbon utilization pathways of glycolysis (map00010), pentose phosphate pathway (map00030), and citrate cycle (map00020), and six known carbon fixation pathways (map00710 and map00720) as well as some pathways of methane metabolism (map00680). The six carbon fixation pathways are: (1) reductive pentose phosphate cycle (Calvin cycle) in plants and cyanobacteria that perform oxygenic photosynthesis, (2) reductive citrate cycle in photosynthetic green sulfur bacteria and some chemolithoautotrophs, (3) 3-hydroxypropionate bi-cycle in photosynthetic green nonsulfur bacteria, two variants of 4-hydroxybutyrate pathways in Crenarchaeota called (4) hydroxypropionate-hydroxybutyrate cycle and (5) dicarboxylate-hydroxybutyrate cycle, and (6) reductive acetyl-CoA pathway in methanogenic bacteria.

Pentose phosphate pathway (Pentose phosphate cycle) (module M00004, complete in this genome):
1. beta-D-Glucose 6-phosphate => D-Glucono-1,5-lactone 6-phosphate. beta-D-Glucose 6-phosphate + NADP+ <=> D-Glucono-1,5-lactone 6-phosphate + NADPH + H+ (R02736, EC 1.1.1.363, 1.1.1.49). Catalysed by glucose-6-phosphate 1-dehydrogenase: zwf (KSS96_16220), zwf (KSS96_22420). Alternatively: beta-D-Glucose 6-phosphate + NAD+ <=> D-Glucono-1,5-lactone 6-phosphate + NADH + H+ (R10907, EC 1.1.1.363). Catalysed by glucose-6-phosphate 1-dehydrogenase: zwf.
2. D-Glucono-1,5-lactone 6-phosphate => 6-Phospho-D-gluconate. D-Glucono-1,5-lactone 6-phosphate + H2O <=> 6-Phospho-D-gluconate (R02035, EC 3.1.1.31). Catalysed by 6-phosphogluconolactonase: pgl (KSS96_22415); 6-phosphogluconolactonase: KSS96_13540, KSS96_19570.
3. 6-Phospho-D-gluconate => D-Ribulose 5-phosphate. 6-Phospho-D-gluconate + NADP+ <=> D-Ribulose 5-phosphate + CO2 + NADPH + H+ (R01528, EC 1.1.1.44). Catalysed by 6-phosphogluconate dehydrogenase: gnd (KSS96_16225). Alternatively: 6-Phospho-D-gluconate + NAD+ <=> D-Ribulose 5-phosphate + CO2 + NADH + H+ (R10221, EC 1.1.1.343). Catalysed by 6-phosphogluconate dehydrogenase: gnd.
4. D-Ribulose 5-phosphate <=> D-Xylulose 5-phosphate (R01529, EC 5.1.3.1). Catalysed by ribulose-phosphate 3-epimerase: rpe (KSS96_26010).
5. From the product of step 3: D-Ribulose 5-phosphate <=> D-Ribose 5-phosphate. D-Ribose 5-phosphate <=> D-Ribulose 5-phosphate (R01056, EC 5.3.1.6). Catalysed by ribose 5-phosphate isomerase A: rpiA (KSS96_27235); ribose 5-phosphate isomerase B: rpiB (KSS96_13235).
6. D-Ribose 5-phosphate + D-Xylulose 5-phosphate <=> Sedoheptulose 7-phosphate + D-Glyceraldehyde 3-phosphate. Sedoheptulose 7-phosphate + D-Glyceraldehyde 3-phosphate <=> D-Ribose 5-phosphate + D-Xylulose 5-phosphate (R01641, EC 2.2.1.1). Catalysed by transketolase: tkt (KSS96_13165), KSS96_17275, KSS96_17280, tkt (KSS96_26670).
7. Sedoheptulose 7-phosphate + D-Glyceraldehyde 3-phosphate <=> D-Erythrose 4-phosphate + D-Fructose 6-phosphate (R08575, EC 2.2.1.2). Catalysed by transaldolase: tal (KSS96_08555), KSS96_10175, tal (KSS96_17315).
8. D-Erythrose 4-phosphate + D-Xylulose 5-phosphate <=> D-Fructose 6-phosphate + D-Glyceraldehyde 3-phosphate. D-Fructose 6-phosphate + D-Glyceraldehyde 3-phosphate <=> D-Erythrose 4-phosphate + D-Xylulose 5-phosphate (R01067, EC 2.2.1.1). Catalysed by transketolase: tkt, KSS96_17275, KSS96_17280.
9. D-Fructose 6-phosphate <=> alpha-D-Glucose 6-phosphate. alpha-D-Glucose 6-phosphate <=> D-Fructose 6-phosphate (R13199, EC 5.3.1.9). Catalysed by glucose-6-phosphate isomerase: pgi (KSS96_24300).
10. alpha-D-Glucose 6-phosphate <=> beta-D-Glucose 6-phosphate (R02739, EC 5.3.1.9). Catalysed by glucose-6-phosphate isomerase: pgi.

Citrate cycle (TCA cycle, Krebs cycle) (module M00009, complete in this genome):
1. Acetyl-CoA + Oxaloacetate <=> Citrate. Citrate + CoA <=> Acetyl-CoA + H2O + Oxaloacetate (R00351, EC 2.3.3.1, 2.3.3.5). Catalysed by citrate synthase: gltA (KSS96_09425); 2-methylcitrate synthase: prpC (KSS96_21435).
2. Citrate => Isocitrate. Citrate <=> cis-Aconitate + H2O (R01325, EC 4.2.1.3). Catalysed by aconitate hydratase: acnA (KSS96_08340), KSS96_22105; aconitate hydratase 2 / 2-methylisocitrate dehydratase: acnB (KSS96_13655). Then: Isocitrate <=> cis-Aconitate + H2O (R01900, EC 4.2.1.3). Catalysed by aconitate hydratase: acnA, KSS96_22105; aconitate hydratase 2 / 2-methylisocitrate dehydratase: acnB. Alternatively: Citrate <=> Isocitrate (R01324, EC 4.2.1.3). Catalysed by aconitate hydratase: acnA, KSS96_22105; aconitate hydratase 2 / 2-methylisocitrate dehydratase: acnB.
3. Isocitrate => 2-Oxoglutarate. Isocitrate + NADP+ <=> Oxalosuccinate + NADPH + H+ (R01899, EC 1.1.1.42). Catalysed by isocitrate dehydrogenase: icd (KSS96_17750), KSS96_17755. Then: Oxalosuccinate <=> 2-Oxoglutarate + CO2 (R00268, EC 1.1.1.42). Catalysed by isocitrate dehydrogenase: icd, KSS96_17755. Alternatively: Isocitrate + NADP+ <=> 2-Oxoglutarate + CO2 + NADPH + H+ (R00267, EC 1.1.1.42). Catalysed by isocitrate dehydrogenase: icd, KSS96_17755.
4. 2-Oxoglutarate + Enzyme N6-(lipoyl)lysine => [Dihydrolipoyllysine-residue succinyltransferase] S-succinyldihydrolipoyllysine. 2-Oxoglutarate + Thiamin diphosphate <=> 3-Carboxy-1-hydroxypropyl-ThPP + CO2 (R00621, EC 1.2.4.2). Catalysed by 2-oxoglutarate dehydrogenase E1 component: KSS96_09450. Then: 3-Carboxy-1-hydroxypropyl-ThPP + Enzyme N6-(lipoyl)lysine <=> [Dihydrolipoyllysine-residue succinyltransferase] S-succinyldihydrolipoyllysine + Thiamin diphosphate (R03316, EC 1.2.4.2). Catalysed by 2-oxoglutarate dehydrogenase E1 component: KSS96_09450. Alternatively: 2-Oxoglutarate + Enzyme N6-(lipoyl)lysine <=> [Dihydrolipoyllysine-residue succinyltransferase] S-succinyldihydrolipoyllysine + CO2 (R01700, EC 1.2.4.2). Catalysed by 2-oxoglutarate dehydrogenase E1 component: KSS96_09450.
5. [Dihydrolipoyllysine-residue succinyltransferase] S-succinyldihydrolipoyllysine => Succinyl-CoA + Enzyme N6-(dihydrolipoyl)lysine. Succinyl-CoA + Enzyme N6-(dihydrolipoyl)lysine <=> CoA + [Dihydrolipoyllysine-residue succinyltransferase] S-succinyldihydrolipoyllysine (R02570, EC 2.3.1.61). Catalysed by 2-oxoglutarate dehydrogenase E2 component (dihydrolipoamide succinyltransferase): odhB (KSS96_09455).
6. Enzyme N6-(dihydrolipoyl)lysine => Enzyme N6-(lipoyl)lysine. Enzyme N6-(dihydrolipoyl)lysine + NAD+ <=> Enzyme N6-(lipoyl)lysine + NADH + H+ (R07618, EC 1.8.1.4). Catalysed by dihydrolipoyl dehydrogenase: lpdA (KSS96_09460), lpdA (KSS96_18605).
7. Succinyl-CoA <=> Succinate. ATP + Succinate + CoA <=> ADP + Orthophosphate + Succinyl-CoA (R00405, EC 6.2.1.5). Catalysed by succinyl-CoA synthetase alpha subunit: sucD (KSS96_09470); succinyl-CoA synthetase beta subunit: sucC (KSS96_09465). Alternatively: Succinyl-CoA + Acetate <=> Acetyl-CoA + Succinate (R10343, EC 2.8.3.18). Catalysed by succinyl-CoA:acetate CoA-transferase: KSS96_01405.
8. Succinate <=> Fumarate. Quinone + Succinate <=> Hydroquinone + Fumarate (R02164, EC 1.3.5.1). Catalysed by succinate dehydrogenase flavoprotein subunit: sdhA (KSS96_09440); succinate dehydrogenase iron-sulfur subunit: KSS96_09445; succinate dehydrogenase cytochrome b subunit: sdhC (KSS96_09430); succinate dehydrogenase membrane anchor subunit: sdhD (KSS96_09435).
9. Fumarate <=> (S)-Malate. (S)-Malate <=> Fumarate + H2O (R01082, EC 4.2.1.2). Catalysed by fumarate hydratase, class I: KSS96_23015; fumarate hydratase, class II: KSS96_05180, KSS96_19880.
10. (S)-Malate => Oxaloacetate. (S)-Malate + Quinone <=> Oxaloacetate + Hydroquinone (R00361, EC 1.1.5.4). Catalysed by malate dehydrogenase (quinone): mqo (KSS96_05330), mqo (KSS96_08590).

Methylcitrate cycle (module M00982, complete in this genome):
1. Oxaloacetate + Propanoyl-CoA <=> 2-Methylcitrate. 2-Methylcitrate + CoA <=> Propanoyl-CoA + Oxaloacetate + H2O (R00931, EC 2.3.3.5). Catalysed by 2-methylcitrate synthase: prpC.
2. 2-Methylcitrate => 2-Methyl-trans-aconitate. 2-Methylcitrate <=> 2-Methyl-trans-aconitate + H2O (R11263, EC 4.2.1.117). Catalysed by 2-methylcitrate dehydratase (2-methyl-trans-aconitate forming): acnD (KSS96_21430).
3. 2-Methyl-trans-aconitate <=> (Z)-But-2-ene-1,2,3-tricarboxylate (R11264, EC 5.3.3.-). Catalysed by 2-methylaconitate isomerase: prpF (KSS96_21425).
  Alternative to steps 2-3: 2-Methylcitrate => (Z)-But-2-ene-1,2,3-tricarboxylate. 2-Methylcitrate <=> (Z)-But-2-ene-1,2,3-tricarboxylate + H2O (R04424, EC 4.2.1.79). Catalysed by 2-methylcitrate dehydratase: prpD (KSS96_21420).
4. (Z)-But-2-ene-1,2,3-tricarboxylate <=> (2S,3R)-3-Hydroxybutane-1,2,3-tricarboxylate. (2S,3R)-3-Hydroxybutane-1,2,3-tricarboxylate <=> (Z)-But-2-ene-1,2,3-tricarboxylate + H2O (R04425, EC 4.2.1.99). Catalysed by aconitate hydratase 2 / 2-methylisocitrate dehydratase: acnB; aconitate hydratase A / 2-methylisocitrate dehydratase: acnA.
5. (2S,3R)-3-Hydroxybutane-1,2,3-tricarboxylate <=> Succinate. (2S,3R)-3-Hydroxybutane-1,2,3-tricarboxylate <=> Pyruvate + Succinate (R00409, EC 4.1.3.30). Catalysed by isocitrate/methylisocitrate lyase: aceA (KSS96_17800); methylisocitrate lyase: prpB (KSS96_21440).
6. Succinate <=> Fumarate. Reaction R02164 (sdhA, KSS96_09445, sdhC, sdhD), as in step 8 of module M00009.
7. Fumarate <=> (S)-Malate. Reaction R01082 (KSS96_23015, KSS96_05180, KSS96_19880), as in step 9 of module M00009.
8. (S)-Malate => Oxaloacetate. Reaction R00361 (mqo), as in step 10 of module M00009.

Glycolysis, core module involving three-carbon compounds (module M00002, complete in this genome):
1. Glycerone phosphate <=> D-Glyceraldehyde 3-phosphate. D-Glyceraldehyde 3-phosphate <=> Glycerone phosphate (R01015, EC 5.3.1.1). Catalysed by triosephosphate isomerase (TIM): tpiA (KSS96_24380).
2. D-Glyceraldehyde 3-phosphate <=> 3-Phospho-D-glyceroyl phosphate. D-Glyceraldehyde 3-phosphate + Orthophosphate + NAD+ <=> 3-Phospho-D-glyceroyl phosphate + NADH + H+ (R01061, EC 1.2.1.12). Catalysed by glyceraldehyde 3-phosphate dehydrogenase (phosphorylating): KSS96_08460, gap (KSS96_23080).
3. 3-Phospho-D-glyceroyl phosphate <=> 3-Phospho-D-glycerate. ATP + 3-Phospho-D-glycerate <=> ADP + 3-Phospho-D-glyceroyl phosphate (R01512, EC 2.7.2.3). Catalysed by phosphoglycerate kinase: KSS96_26660.
4. 3-Phospho-D-glycerate <=> 2-Phospho-D-glycerate. 2-Phospho-D-glycerate <=> 3-Phospho-D-glycerate (R01518, EC 5.4.2.12). Catalysed by 2,3-bisphosphoglycerate-independent phosphoglycerate mutase: gpmI (KSS96_02610).
5. 2-Phospho-D-glycerate <=> Phosphoenolpyruvate. 2-Phospho-D-glycerate <=> Phosphoenolpyruvate + H2O (R00658, EC 4.2.1.11). Catalysed by enolase 1/2/3: eno (KSS96_07260).
6. Phosphoenolpyruvate => Pyruvate. ATP + Pyruvate <=> ADP + Phosphoenolpyruvate (R00200, EC 2.7.1.40). Catalysed by pyruvate kinase: pyk (KSS96_09340), pyk (KSS96_23000).

Entner-Doudoroff pathway, glucose-6P => glyceraldehyde-3P + pyruvate (module M00008, complete in this genome):
1. beta-D-Glucose 6-phosphate => D-Glucono-1,5-lactone 6-phosphate. Reaction R02736 (zwf), as in step 1 of module M00004.
2. D-Glucono-1,5-lactone 6-phosphate => 6-Phospho-D-gluconate. Reaction R02035 (pgl, KSS96_13540, KSS96_19570), as in step 2 of module M00004.
3. 6-Phospho-D-gluconate => 2-Dehydro-3-deoxy-6-phospho-D-gluconate. 6-Phospho-D-gluconate <=> 2-Dehydro-3-deoxy-6-phospho-D-gluconate + H2O (R02036, EC 4.2.1.12). Catalysed by phosphogluconate dehydratase: edd (KSS96_23075).
4. 2-Dehydro-3-deoxy-6-phospho-D-gluconate <=> D-Glyceraldehyde 3-phosphate + Pyruvate (R05605, EC 4.1.2.14). Catalysed by 2-dehydro-3-deoxyphosphogluconate aldolase / (4S)-4-hydroxy-2-oxoglutarate aldolase: KSS96_22410.

Glycine cleavage system (module M00621, complete in this genome):
1. Glycine + Lipoylprotein <=> [Protein]-S8-aminomethyldihydrolipoyllysine + CO2 (R03425, EC 1.4.4.2). Catalysed by glycine cleavage system P protein (glycine dehydrogenase): gcvP (KSS96_22675).
2. [Protein]-S8-aminomethyldihydrolipoyllysine + Tetrahydrofolate <=> Dihydrolipoylprotein + 5,10-Methylenetetrahydrofolate + Ammonia (R04125, EC 2.1.2.10). Catalysed by glycine cleavage system T protein (aminomethyltransferase): gcvT (KSS96_22685), gcvT (KSS96_27450).
3. Dihydrolipoylprotein => Lipoylprotein. Dihydrolipoylprotein + NAD+ <=> Lipoylprotein + NADH + H+ (R03815, EC 1.8.1.4). Catalysed by dihydrolipoyl dehydrogenase: lpdA.
4. From the substrate of step 2: Glycine + Tetrahydrofolate => Ammonia + 5,10-Methylenetetrahydrofolate. Glycine + Tetrahydrofolate + NAD+ <=> 5,10-Methylenetetrahydrofolate + Ammonia + CO2 + NADH + H+ (R01221, EC 1.4.1.27). Catalysed by glycine cleavage system P protein (glycine dehydrogenase): gcvP; dihydrolipoyl dehydrogenase: lpdA; glycine cleavage system T protein (aminomethyltransferase): gcvT; glycine cleavage system H protein: gcvH (KSS96_22670), gcvH (KSS96_27445).

Serine biosynthesis, glycerate-3P => serine (module M00020, complete in this genome):
1. 3-Phospho-D-glycerate => 3-Phosphonooxypyruvate. 3-Phospho-D-glycerate + NAD+ <=> 3-Phosphonooxypyruvate + NADH + H+ (R01513, EC 1.1.1.95). Catalysed by D-3-phosphoglycerate dehydrogenase / 2-oxoglutarate reductase: KSS96_11280, serA (KSS96_27260).
2. 3-Phosphonooxypyruvate => O-Phospho-L-serine. O-Phospho-L-serine + 2-Oxoglutarate <=> 3-Phosphonooxypyruvate + L-Glutamate (R04173, EC 2.6.1.52). Catalysed by phosphoserine aminotransferase: serC (KSS96_08730).
3. O-Phospho-L-serine => L-Serine. O-Phospho-L-serine + H2O <=> L-Serine + Orthophosphate (R00582, EC 3.1.3.3). Catalysed by phosphoserine phosphatase: serB (KSS96_03470); phosphoserine / homoserine phosphotransferase: thrH (KSS96_21470).

Cysteine biosynthesis, serine => cysteine (module M00021, complete in this genome):
1. L-Serine => O-Acetyl-L-serine. L-Serine + Acetyl-CoA <=> O-Acetyl-L-serine + CoA (R00586, EC 2.3.1.30). Catalysed by serine O-acetyltransferase: KSS96_01980, KSS96_21410, cysE (KSS96_23560).
2. O-Acetyl-L-serine + Hydrogen sulfide => L-Cysteine. O-Acetyl-L-serine + Hydrogen sulfide <=> L-Cysteine + Acetate (R00897, EC 2.5.1.47). Catalysed by cysteine synthase: KSS96_07475, cysK (KSS96_08330), KSS96_21405.

Reductive pentose phosphate cycle (Calvin cycle) (module M00165, partly present):
1. CO2 + D-Ribulose 1,5-bisphosphate => 3-Phospho-D-glycerate. Reaction R00024. No gene is listed for this step.
2. 3-Phospho-D-glycerate <=> 3-Phospho-D-glyceroyl phosphate. Reaction R01512 (KSS96_26660), as in step 3 of module M00002.
3. 3-Phospho-D-glyceroyl phosphate <=> D-Glyceraldehyde 3-phosphate. Reaction R01061 (KSS96_08460, gap), as in step 2 of module M00002.
4. D-Glyceraldehyde 3-phosphate <=> Glycerone phosphate. Reaction R01015 (tpiA), as in step 1 of module M00002.
5. D-Glyceraldehyde 3-phosphate + Glycerone phosphate <=> D-Fructose 1,6-bisphosphate. D-Fructose 1,6-bisphosphate <=> Glycerone phosphate + D-Glyceraldehyde 3-phosphate (R01068, EC 4.1.2.13). Catalysed by fructose-bisphosphate aldolase, class II: fba (KSS96_26645).
6. D-Fructose 1,6-bisphosphate => D-Fructose 6-phosphate. D-Fructose 1,6-bisphosphate + H2O <=> D-Fructose 6-phosphate + Orthophosphate (R00762, EC 3.1.3.11). Catalysed by fructose-1,6-bisphosphatase I: KSS96_02695.
7. D-Fructose 6-phosphate + D-Glyceraldehyde 3-phosphate <=> D-Erythrose 4-phosphate + D-Xylulose 5-phosphate. Reaction R01067 (tkt, KSS96_17275, KSS96_17280), as in step 8 of module M00004.
8. D-Erythrose 4-phosphate + Glycerone phosphate => Sedoheptulose 1,7-bisphosphate. Sedoheptulose 1,7-bisphosphate <=> Glycerone phosphate + D-Erythrose 4-phosphate (R01829, EC 4.1.2.13). Catalysed by fructose-bisphosphate aldolase, class II: fba.
9. From the product of step 7: D-Erythrose 4-phosphate + D-Fructose 6-phosphate <=> Sedoheptulose 7-phosphate + D-Glyceraldehyde 3-phosphate. Reaction R08575 (tal, KSS96_10175), as in step 7 of module M00004.
10. From the product of step 8: Sedoheptulose 1,7-bisphosphate => Sedoheptulose 7-phosphate. Reaction R01845. No gene is listed for this step.
11. Sedoheptulose 7-phosphate + D-Glyceraldehyde 3-phosphate <=> D-Ribose 5-phosphate + D-Xylulose 5-phosphate. Reaction R01641 (tkt, KSS96_17275, KSS96_17280), as in step 6 of module M00004.
12. D-Ribose 5-phosphate <=> D-Ribulose 5-phosphate. Reaction R01056 (rpiA, rpiB), as in step 5 of module M00004.
13. From the product of step 11: D-Xylulose 5-phosphate <=> D-Ribulose 5-phosphate. Reaction R01529 (rpe), as in step 4 of module M00004.
14. D-Ribulose 5-phosphate => D-Ribulose 1,5-bisphosphate. Reaction R01523. No gene is listed for this step.

Formaldehyde assimilation, serine pathway (module M00346, partly present):
1. Glycine => L-Serine. 5,10-Methylenetetrahydrofolate + Glycine + H2O <=> Tetrahydrofolate + L-Serine (R00945, EC 2.1.2.1). Catalysed by glycine hydroxymethyltransferase: KSS96_23735, KSS96_24645, KSS96_26425.
2. L-Serine => Hydroxypyruvate. Reaction R00588. No gene is listed for this step.
3. Hydroxypyruvate => D-Glycerate. D-Glycerate + NAD+ <=> Hydroxypyruvate + NADH + H+ (R01388, EC 1.1.1.29). Catalysed by glycerate dehydrogenase: KSS96_05390.
4. D-Glycerate => 2-Phospho-D-glycerate. D-Glycerate + ATP <=> 2-Phospho-D-glycerate + ADP (R08572, EC 2.7.1.165). Catalysed by glycerate 2-kinase: KSS96_09345.
5. 2-Phospho-D-glycerate <=> Phosphoenolpyruvate. Reaction R00658 (eno), as in step 5 of module M00002.
6. Phosphoenolpyruvate => Oxaloacetate. Orthophosphate + Oxaloacetate <=> H2O + Phosphoenolpyruvate + CO2 (R00345, EC 4.1.1.31). Catalysed by phosphoenolpyruvate carboxylase: ppc (KSS96_07005).
7. Oxaloacetate <=> (S)-Malate. Reaction R00342. No gene is listed for this step.
8. (S)-Malate => L-Malyl-CoA. Reaction R01256. No gene is listed for this step.
9. L-Malyl-CoA <=> Glyoxylate. Reaction R00473. No gene is listed for this step.
10. Glyoxylate => Glycine. Reaction R00588. No gene is listed for this step.

Glyoxylate cycle (module M00012, partly present):
1. Acetyl-CoA + Oxaloacetate <=> Citrate. Reaction R00351 (gltA, prpC), as in step 1 of module M00009.
2. Citrate => cis-Aconitate. Reaction R01325 (acnA, KSS96_22105, acnB), as in step 2 of module M00009.
3. cis-Aconitate => Isocitrate. Reaction R01900 (acnA, KSS96_22105, acnB), as in step 2 of module M00009.
4. Isocitrate => Glyoxylate. Isocitrate <=> Succinate + Glyoxylate (R00479, EC 4.1.3.1). Catalysed by isocitrate/methylisocitrate lyase: aceA.
5. Acetyl-CoA + Glyoxylate <=> (S)-Malate. (S)-Malate + CoA <=> Acetyl-CoA + H2O + Glyoxylate (R00472, EC 2.3.3.9). Catalysed by malate synthase: KSS96_26315.
6. (S)-Malate <=> Oxaloacetate. Reaction R00342. No gene is listed for this step.

Further reactions:
  Acetyl-CoA => Malonyl-CoA. ATP + Acetyl-CoA + HCO3- <=> ADP + Orthophosphate + Malonyl-CoA (R00742, EC 6.4.1.2). Catalysed by acetyl-CoA carboxylase, biotin carboxylase subunit: accC (KSS96_03975); acetyl-CoA carboxylase carboxyl transferase subunit alpha: KSS96_07240; acetyl-CoA carboxylase carboxyl transferase subunit beta: accD (KSS96_19270); acetyl-CoA carboxylase biotin carboxyl carrier protein: accB (KSS96_03980).
  3-Hydroxypropionyl-CoA => Propenoyl-CoA. 3-Hydroxypropionyl-CoA <=> Propenoyl-CoA + H2O (R03045, EC 4.2.1.17). Catalysed by 3-hydroxyacyl-CoA dehydrogenase / enoyl-CoA hydratase / 3-hydroxybutyryl-CoA epimerase: KSS96_21540; 3-hydroxyacyl-CoA dehydrogenase / enoyl-CoA hydratase / 3-hydroxybutyryl-CoA epimerase / enoyl-CoA isomerase: fadB (KSS96_08395).
  (S)-Methylmalonyl-CoA => (R)-Methylmalonyl-CoA. (R)-Methylmalonyl-CoA <=> (S)-Methylmalonyl-CoA (R02765, EC 5.1.99.1). Catalysed by methylmalonyl-CoA/ethylmalonyl-CoA epimerase: KSS96_19555.
  Crotonoyl-CoA <=> (S)-3-Hydroxybutanoyl-CoA. (S)-3-Hydroxybutanoyl-CoA <=> Crotonoyl-CoA + H2O (R03026, EC 4.2.1.17). Catalysed by 3-hydroxyacyl-CoA dehydrogenase / enoyl-CoA hydratase / 3-hydroxybutyryl-CoA epimerase: KSS96_21540; 3-hydroxyacyl-CoA dehydrogenase / enoyl-CoA hydratase / 3-hydroxybutyryl-CoA epimerase / enoyl-CoA isomerase: fadB.
  (S)-3-Hydroxybutanoyl-CoA <=> Acetoacetyl-CoA. (S)-3-Hydroxybutanoyl-CoA + NAD+ <=> Acetoacetyl-CoA + NADH + H+ (R01975, EC 1.1.1.35). Catalysed by 3-hydroxyacyl-CoA dehydrogenase / enoyl-CoA hydratase / 3-hydroxybutyryl-CoA epimerase: KSS96_21540; 3-hydroxyacyl-CoA dehydrogenase / enoyl-CoA hydratase / 3-hydroxybutyryl-CoA epimerase / enoyl-CoA isomerase: fadB.
  Acetoacetyl-CoA <=> Acetyl-CoA. 2 Acetyl-CoA <=> CoA + Acetoacetyl-CoA (R00238, EC 2.3.1.9). Catalysed by acetyl-CoA C-acetyltransferase: KSS96_04070, KSS96_10465, KSS96_11130, KSS96_11850, KSS96_13500, KSS96_15195, KSS96_21545.
  Pyruvate => Phosphoenolpyruvate. ATP + Pyruvate + H2O <=> AMP + Phosphoenolpyruvate + Orthophosphate (R00199, EC 2.7.9.2). Catalysed by pyruvate, water dikinase: ppsA (KSS96_21380).
  (R)-3-Hydroxybutanoyl-CoA <=> Crotonoyl-CoA. (R)-3-Hydroxybutanoyl-CoA <=> Crotonoyl-CoA + H2O (R03027, EC 4.2.1.55). Catalysed by 3-hydroxybutyryl-CoA dehydratase: KSS96_22390.
  (2S)-Ethylmalonyl-CoA <=> (2R)-Ethylmalonyl-CoA (R09979, EC 5.1.99.1). Catalysed by methylmalonyl-CoA/ethylmalonyl-CoA epimerase: KSS96_19555.
  Pyruvate => Oxaloacetate. ATP + Pyruvate + HCO3- <=> ADP + Orthophosphate + Oxaloacetate (R00344, EC 6.4.1.1). Catalysed by pyruvate carboxylase subunit A: KSS96_00570; pyruvate carboxylase subunit B: oadA (KSS96_00565).
  alpha-D-Glucose => alpha-D-Glucose 6-phosphate. ATP + alpha-D-Glucose <=> ADP + alpha-D-Glucose 6-phosphate (R01786, EC 2.7.1.2). Catalysed by glucokinase: KSS96_23070.
  Hydrogen peroxide => Oxygen. 2 Hydrogen peroxide <=> Oxygen + 2 H2O (R00009, EC 1.11.1.6). Catalysed by catalase: katE (KSS96_01225), KSS96_18180, katB (KSS96_24685), KSS96_25650.
  Acetyl phosphate <=> Acetyl-CoA. Acetyl-CoA + Orthophosphate <=> CoA + Acetyl phosphate (R00230, EC 2.3.1.8). Catalysed by phosphate acetyltransferase: pta (KSS96_04615).
  Acetate => Acetyl-CoA. ATP + Acetate + CoA <=> AMP + Diphosphate + Acetyl-CoA (R00235, EC 6.2.1.1). Catalysed by acetyl-CoA synthetase: KSS96_12050, KSS96_12265, acs (KSS96_22090), acs (KSS96_24305).
  10-Formyltetrahydrofolate => 5,10-Methenyltetrahydrofolate. 5,10-Methenyltetrahydrofolate + H2O <=> 10-Formyltetrahydrofolate + H+ (R01655, EC 3.5.4.9). Catalysed by methylenetetrahydrofolate dehydrogenase (NADP+) / methenyltetrahydrofolate cyclohydrolase: folD (KSS96_18325).
  5,10-Methenyltetrahydrofolate => 5,10-Methylenetetrahydrofolate. 5,10-Methylenetetrahydrofolate + NADP+ <=> 5,10-Methenyltetrahydrofolate + NADPH (R01220, EC 1.5.1.5). Catalysed by methylenetetrahydrofolate dehydrogenase (NADP+) / methenyltetrahydrofolate cyclohydrolase: folD.
  5,10-Methylenetetrahydrofolate => 5-Methyltetrahydrofolate. 5-Methyltetrahydrofolate + NAD+ <=> 5,10-Methylenetetrahydrofolate + NADH + H+ (R07168, EC 1.5.1.54). Catalysed by methylenetetrahydrofolate reductase (NADH): metF (KSS96_26730).
  Propanoyl-CoA => Propenoyl-CoA. Electron-transferring flavoprotein + Propanoyl-CoA <=> Reduced electron-transferring flavoprotein + Propenoyl-CoA (R04432, EC 1.3.8.1). Catalysed by butyryl-CoA dehydrogenase: KSS96_15190.
  3-Oxopropanoate => Acetyl-CoA. 3-Oxopropanoate + CoA + NAD+ <=> Acetyl-CoA + CO2 + NADH + H+ (R00705, EC 1.2.1.18, 1.2.1.27). Catalysed by malonate-semialdehyde dehydrogenase (acetylating) / methylmalonate-semialdehyde dehydrogenase: KSS96_04175, KSS96_12275, KSS96_24100.
  3-Oxopropanoate => Acetyl-CoA. 3-Oxopropanoate + CoA + NADP+ <=> Acetyl-CoA + CO2 + NADPH + H+ (R00706, EC 1.2.1.18). Catalysed by malonate-semialdehyde dehydrogenase (acetylating) / methylmalonate-semialdehyde dehydrogenase: KSS96_04175, KSS96_12275, KSS96_24100.
  2-Dehydro-3-deoxy-D-gluconate => 2-Dehydro-3-deoxy-6-phospho-D-gluconate. ATP + 2-Dehydro-3-deoxy-D-gluconate <=> ADP + 2-Dehydro-3-deoxy-6-phospho-D-gluconate (R01541, EC 2.7.1.45). Catalysed by 2-dehydro-3-deoxygluconokinase: KSS96_13285.
  Oxaloacetate => Phosphoenolpyruvate. ATP + Oxaloacetate <=> ADP + Phosphoenolpyruvate + CO2 (R00341, EC 4.1.1.49). Catalysed by phosphoenolpyruvate carboxykinase (ATP): KSS96_02070.
  (S)-Malate <=> Pyruvate + CO2. (S)-Malate + NADP+ <=> Pyruvate + CO2 + NADPH + H+ (R00216, EC 1.1.1.40). Catalysed by malate dehydrogenase (oxaloacetate-decarboxylating)(NADP+): KSS96_02980.
  D-Ribose 5-phosphate <=> 5-Phospho-alpha-D-ribose 1-diphosphate. ATP + D-Ribose 5-phosphate <=> AMP + 5-Phospho-alpha-D-ribose 1-diphosphate (R01049, EC 2.7.6.1). Catalysed by ribose-phosphate pyrophosphokinase: KSS96_04460.
  Pyruvate => Acetyl-CoA. Pyruvate + CoA + NAD+ <=> Acetyl-CoA + CO2 + NADH + H+ (R00209, EC 1.2.1.104). Catalysed by pyruvate dehydrogenase E1 component: aceE (KSS96_03260), aceE (KSS96_18255); dihydrolipoyl dehydrogenase: lpdA; pyruvate dehydrogenase E2 component (dihydrolipoyllysine-residue acetyltransferase): aceF (KSS96_03255), KSS96_16960.
  Crotonoyl-CoA => Butanoyl-CoA. Butanoyl-CoA + NAD+ <=> Crotonoyl-CoA + NADH + H+ (R01171, EC 1.3.1.44). Catalysed by enoyl-[acyl-carrier protein] reductase / trans-2-enoyl-CoA reductase (NAD+): KSS96_08620.
  Butanoyl-CoA => Crotonoyl-CoA. Butanoyl-CoA + FAD <=> FADH2 + Crotonoyl-CoA (R01175, EC 1.3.8.1). Catalysed by butyryl-CoA dehydrogenase: KSS96_15190.
  (S)-3-Hydroxybutanoyl-CoA <=> Acetoacetyl-CoA. (S)-3-Hydroxybutanoyl-CoA + NADP+ <=> Acetoacetyl-CoA + NADPH + H+ (R01976, EC 1.1.1.157). Catalysed by 3-hydroxybutyryl-CoA dehydrogenase: KSS96_11065.
  D-Glyceraldehyde 3-phosphate => 3-Phospho-D-glycerate. D-Glyceraldehyde 3-phosphate + NADP+ + H2O <=> 3-Phospho-D-glycerate + NADPH + H+ (R01058, EC 1.2.1.9). Catalysed by glyceraldehyde-3-phosphate dehydrogenase (NADP+): KSS96_17910.
  2-Oxoglutarate => Succinyl-CoA. 2-Oxoglutarate + CoA + NAD+ <=> Succinyl-CoA + CO2 + NADH + H+ (R08549, EC 1.2.1.105). Catalysed by 2-oxoglutarate dehydrogenase E1 component: KSS96_09450; dihydrolipoyl dehydrogenase: lpdA; 2-oxoglutarate dehydrogenase E2 component (dihydrolipoamide succinyltransferase): odhB.
  alpha-D-Glucose 6-phosphate <=> beta-D-Fructose 6-phosphate (R02740, EC 5.3.1.9). Catalysed by glucose-6-phosphate isomerase: pgi.
  L-Serine => Ammonia + Pyruvate. L-Serine <=> Pyruvate + Ammonia (R00220, EC 4.3.1.17, 4.3.1.19). Catalysed by L-serine dehydratase: KSS96_05860, KSS96_22680, KSS96_26530; threonine dehydratase: ilvA (KSS96_16025), ilvA (KSS96_27230).
  Ammonia => Carbamoyl phosphate. ATP + Ammonia + HCO3- <=> ADP + Carbamoyl phosphate + H2O (R00150, EC 2.7.2.2). Catalysed by carbamate kinase: arcC (KSS96_22655).
  D-Gluconic acid => 6-Phospho-D-gluconate. ATP + D-Gluconic acid <=> ADP + 6-Phospho-D-gluconate (R01737, EC 2.7.1.12). Catalysed by gluconokinase: KSS96_22315.
  Formaldehyde => Formate. S-Formylglutathione + H2O <=> Formate + Glutathione (R00527, EC 3.1.2.12). Catalysed by S-formylglutathione hydrolase: fghA (KSS96_07285).
  Formaldehyde => Formate. Formaldehyde + NAD+ + H2O <=> Formate + NADH + H+ (R00604, EC 1.2.1.46). Catalysed by glutathione-independent formaldehyde dehydrogenase: fdhA (KSS96_26395).
  Formaldehyde => Formate. S-(Hydroxymethyl)glutathione + NAD+ <=> S-Formylglutathione + NADH + H+ (R06983, EC 1.1.1.284). Catalysed by S-(hydroxymethyl)glutathione dehydrogenase / alcohol dehydrogenase: KSS96_07280.
  Links beta-D-Glucose and D-Glucono-1,5-lactone. beta-D-Glucose + NAD+ <=> D-Glucono-1,5-lactone + NADH + H+ (R01520, EC 1.1.1.47). Catalysed by glucose 1-dehydrogenase: KSS96_10165.
  Links beta-D-Glucose and D-Glucono-1,5-lactone. beta-D-Glucose + NADP+ <=> D-Glucono-1,5-lactone + NADPH + H+ (R01521, EC 1.1.1.47). Catalysed by glucose 1-dehydrogenase: KSS96_10165.

Modules complete in this genome:
  Serine biosynthesis, glycerate-3P => serine (M00020)
  Cysteine biosynthesis, serine => cysteine (M00021)
  Citrate cycle, first carbon oxidation, oxaloacetate => 2-oxoglutarate (M00010)
  Citrate cycle, second carbon oxidation, 2-oxoglutarate => oxaloacetate (M00011)
  Glycolysis, core module involving three-carbon compounds (M00002)
  Pentose phosphate pathway (Pentose phosphate cycle) (M00004)
  PRPP biosynthesis, ribose-5P => PRPP (M00005)
  Pentose phosphate pathway, oxidative phase, glucose-6P => ribulose-5P (M00006)
  Pentose phosphate pathway, non-oxidative phase, fructose-6P => ribose-5P (M00007)
  Entner-Doudoroff pathway, glucose-6P => glyceraldehyde-3P + pyruvate (M00008)
  Citrate cycle (TCA cycle, Krebs cycle) (M00009)
  Glycine cleavage system (M00621)
  Pyruvate oxidation, pyruvate => acetyl-CoA (M00307)
  Methylcitrate cycle (M00982)
